One subsystem of EMBL GEMs Lactobacillus camelliae DSM 22697 JCM 13995, a genome-scale metabolic model of Lactobacillus camelliae DSM 22697 JCM 13995: 79 reactions and 33 genes.
The model file names no subsystems; reactions are grouped by the subsystem or pathway that their identifiers have in BiGG, VMH, KEGG or MetaCyc, so a group may be only a fragment of its pathway.

reaction | equation | compartment | EC | gene rule | PMID
2  hydroxymethyl phenol transport inout via proton symport | H+ [extracellular space] + 2 Hydroxymethyl phenol [extracellular space] <-> H+ [cytosol] + 2 Hydroxymethyl phenol [cytosol] | several | - | - | -
2 Phosphoglycolate transport inout via proton symport | H+ [extracellular space] + 2-Phosphoglycolate [extracellular space] <-> 2-Phosphoglycolate [cytosol] + H+ [cytosol] | several | - | - | -
3  AMP transport inout via proton symport | 3'-AMP [extracellular space] + H+ [extracellular space] <-> H+ [cytosol] + 3'-AMP [cytosol] | several | - | - | -
3  CMP transport in via proton symport | 3'-cmp [extracellular space] + H+ [extracellular space] <-> H+ [cytosol] + 3'-cmp [cytosol] | several | - | - | -
Guanosine 3  phsophate transport inout via proton symport | 3'-GMP [extracellular space] + H+ [extracellular space] <-> H+ [cytosol] + 3'-GMP [cytosol] | several | - | - | -
3  UMP transport in via proton symport | 3'-UMP [extracellular space] + H+ [extracellular space] <-> H+ [cytosol] + 3'-UMP [cytosol] | several | - | - | -
6 Phospho D gluconate transport inout via proton symport | H+ [extracellular space] + 6-Phospho-D-gluconate [extracellular space] <-> 6-Phospho-D-gluconate [cytosol] + H+ [cytosol] | several | - | - | -
L arabinitol transport via passive diffusion | L Arabinitol [extracellular space] <-> L Arabinitol [cytosol] | several | - | - | -
L-alanine transport via ABC system | ATP [cytosol] + H2O [cytosol] + L-Alanine [extracellular space] -> ADP [cytosol] + L-Alanine [cytosol] + H+ [cytosol] + Phosphate [cytosol] | several | - | WP_054662299.1 and WP_054663908.1 and WP_054663912.1 and WP_054663916.1 and WP_054663919.1 | -
L-arabinose transport via proton symport | L-Arabinose [extracellular space] + H+ [extracellular space] <-> L-Arabinose [cytosol] + H+ [cytosol] | several | - | - | -
Arbutin transport via PEPPyr PTS | Phosphoenolpyruvate [cytosol] + Arbutin [extracellular space] -> Arbutin 6-phosphate [cytosol] + Pyruvate [cytosol] | several | - | WP_054665507.1 and WP_054665511.1 and WP_082397800.1 | -
L asparagine reversible transport via proton symport | L-Asparagine [extracellular space] + H+ [extracellular space] <-> L-Asparagine [cytosol] + H+ [cytosol] | several | - | - | -
Calcium transport inout via proton antiporter | Calcium [cytosol] + H+ [extracellular space] <-> H+ [cytosol] + Calcium [extracellular space] | several | - | - | -
Cadmium transport out via ABC system | ATP [cytosol] + Cadmium [cytosol] + H2O [cytosol] -> ADP [cytosol] + H+ [cytosol] + Phosphate [cytosol] + Cadmium [extracellular space] | several | 3.6.3.46 | WP_054661366.1 or WP_054662712.1 | -
Oligo-cellulose (6) transport via ABC system | ATP [cytosol] + H2O [cytosol] + Cellulose (n=6 repeating units) [extracellular space] -> ADP [cytosol] + H+ [cytosol] + Phosphate [cytosol] + Cellulose (n=6 repeating units) [cytosol] | several | - | - | -
Cellobiose transport via PEP:Pyr PTS | Phosphoenolpyruvate [cytosol] + Cellobiose [extracellular space] -> Pyruvate [periplasm] + 6pgg c [cytosol] | several | - | WP_054661372.1 | -
Choline transport via ABC system | ATP [cytosol] + H2O [cytosol] + Choline [extracellular space] -> ADP [cytosol] + Choline [cytosol] + H+ [cytosol] + Phosphate [cytosol] | several | - | WP_054665356.1 and WP_054665359.1 | -
Citrulline reversible transport via proton symport | H+ [extracellular space] + L-Citrulline [extracellular space] <-> L-Citrulline [cytosol] + H+ [cytosol] | several | - | - | -
Chloride transport via proton antiport (2:1) (periplasm) | H+ [cytosol] + 2 Chloride [extracellular space] <-> 2 Chloride [cytosol] + H+ [extracellular space] | several | - | - | -
Cobalt transport via ABC system | ATP [cytosol] + H2O [cytosol] + Co2+ [extracellular space] -> ADP [cytosol] + Co2+ [cytosol] + H+ [cytosol] + Phosphate [cytosol] | several | - | WP_054662293.1 and WP_054662296.1 | -
L-carnitine transport via ABC system | ATP [cytosol] + H2O [cytosol] + L-Carnitine [extracellular space] -> ADP [cytosol] + L-Carnitine [cytosol] + H+ [cytosol] + Phosphate [cytosol] | several | - | WP_054665356.1 and WP_054665359.1 | -
Cytosine transport in via proton symport | Cytosine [extracellular space] + H+ [extracellular space] -> Cytosine [cytosol] + H+ [cytosol] | several | - | - | -
Cys Gly transport in via symport | Cys-Gly [extracellular space] + H+ [extracellular space] -> Cys-Gly [cytosol] + H+ [cytosol] | several | - | - | -
L cystine transport via ABC system | ATP [cytosol] + H2O [cytosol] + L-Cystathionine [extracellular space] -> ADP [cytosol] + L-Cystathionine [cytosol] + H+ [cytosol] + Phosphate [cytosol] | several | - | - | -
Diacetyl transport out via proton antiport | H+ [extracellular space] + Diacetyl [cytosol] -> H+ [cytosol] + Diacetyl [extracellular space] | several | - | - | -
Dodecanoate transport via proton symport | Dodecanoate (n-C12:0) [periplasm] + H+ [periplasm] -> Dodecanoate (n-C12:0) [cytosol] + H+ [cytosol] | several | - | - | -
Dextrin transport in via proton symport | H+ [extracellular space] + Dextrin [extracellular space] -> H+ [cytosol] + Dextrin [cytosol] | several | - | - | -
D-serine transport via proton symport | H+ [extracellular space] + D-Serine [extracellular space] <-> H+ [cytosol] + D-Serine [cytosol] | several | - | - | -
DTMP transport inout via proton symport | DTMP [extracellular space] + H+ [extracellular space] <-> DTMP [cytosol] + H+ [cytosol] | several | - | - | -
Iron (II) transport via ABC system | ATP [cytosol] + H2O [cytosol] + Fe2+ [extracellular space] -> ADP [cytosol] + Fe2+ [cytosol] + H+ [cytosol] + Phosphate [cytosol] | several | - | WP_054666364.1 and WP_082397689.1 | -
Iron (III) transport via ABC system | ATP [cytosol] + H2O [cytosol] + Fe3+ [extracellular space] -> ADP [cytosol] + Fe3+ [cytosol] + H+ [cytosol] + Phosphate [cytosol] | several | 3.6.3.30 | WP_054666364.1 and WP_082397689.1 | -
Folate transport via proton simport | H+ [extracellular space] + Folate [extracellular space] <-> H+ [cytosol] + Folate [cytosol] | several | - | - | -
D-fructose transport via PEP:Pyr PTS | Phosphoenolpyruvate [cytosol] + D-Fructose [extracellular space] -> D-Fructose 1-phosphate [cytosol] + Pyruvate [cytosol] | several | - | WP_054666514.1 or (WP_054665507.1 and WP_054665511.1 and WP_054666514.1) | -
Galactitol transport via PEP:Pyr PTS | Phosphoenolpyruvate [cytosol] + Galactitol [extracellular space] -> Galactitol 1-phosphate [cytosol] + Pyruvate [cytosol] | several | - | - | -
D-galacturonate transport via proton symport, reversible | D-Galacturonate [extracellular space] + H+ [extracellular space] <-> D-Galacturonate [cytosol] + H+ [cytosol] | several | - | WP_054661851.1 | -
D-glucosamine transport via PEP:Pyr PTS | Phosphoenolpyruvate [cytosol] + D-Glucosamine [extracellular space] -> D-Glucosamine 6-phosphate [cytosol] + Pyruvate [cytosol] | several | - | WP_054663801.1 and WP_054665507.1 and WP_054665511.1 | -
D-glucose transport via PEP:Pyr PTS | Phosphoenolpyruvate [cytosol] + D-Glucose [extracellular space] -> D-Glucose 6-phosphate [cytosol] + Pyruvate [cytosol] | several | - | WP_054663801.1 and WP_054665507.1 and WP_054665511.1 | -
D-glucuronate transport via proton symport, reversible | D-Glucuronate [extracellular space] + H+ [extracellular space] <-> D-Glucuronate [cytosol] + H+ [cytosol] | several | - | WP_054661851.1 | -
L-glutamate transport via ABC system | ATP [cytosol] + H2O [cytosol] + L-Glutamate [extracellular space] -> ADP [cytosol] + L-Glutamate [cytosol] + H+ [cytosol] + Phosphate [cytosol] | several | 3.6.3.21 | WP_054661310.1 and WP_082397639.1 | -
Glucan transport via ATP transporter | ATP [cytosol] + H2O [cytosol] + Beta-1,3/1,4-glucan (Barley, n=6, Glc beta1->3,4 Glc) [extracellular space] -> ADP [cytosol] + H+ [cytosol] + Phosphate [cytosol] + Beta-1,3/1,4-glucan (Barley, n=6, Glc beta1->3,4 Glc) [cytosol] | several | - | - | -
Glucan transport via ATP transporter | ATP [cytosol] + H2O [cytosol] + Beta-1,3/1,4-glucan (Barley, n=4, Glc beta1->3,4 Glc) [extracellular space] -> ADP [cytosol] + H+ [cytosol] + Phosphate [cytosol] + Beta-1,3/1,4-glucan (Barley, n=4, Glc beta1->3,4 Glc) [cytosol] | several | - | - | -
Glycine betaine transport via ABC system | ATP [cytosol] + H2O [cytosol] + Glycine betaine [extracellular space] -> ADP [cytosol] + Glycine betaine [cytosol] + H+ [cytosol] + Phosphate [cytosol] | several | - | WP_054665356.1 and WP_054665359.1 | -
Glycine betaine transport via proton symport, reversible | Glycine betaine [extracellular space] + H+ [extracellular space] <-> Glycine betaine [cytosol] + H+ [cytosol] | several | - | - | -
Heme transport via ABC system | ATP [cytosol] + H2O [cytosol] + Protoheme [extracellular space] -> ADP [cytosol] + H+ [cytosol] + Protoheme [cytosol] + Phosphate [cytosol] | several | 3.6.3.41 | - | -
L-histidine transport via ABC system | ATP [cytosol] + H2O [cytosol] + L-Histidine [extracellular space] -> ADP [cytosol] + H+ [cytosol] + L-Histidine [cytosol] + Phosphate [cytosol] | several | 3.6.3.21 | - | -
Hydroquinone transport inout via proton symport | H+ [extracellular space] + Hydroquinone [extracellular space] <-> H+ [cytosol] + Hydroquinone [cytosol] | several | - | - | -
L-isoleucine transport via ABC system | ATP [cytosol] + H2O [cytosol] + L-Isoleucine [extracellular space] -> ADP [cytosol] + H+ [cytosol] + L-Isoleucine [cytosol] + Phosphate [cytosol] | several | - | WP_054662299.1 and WP_054663908.1 and WP_054663912.1 and WP_054663916.1 and WP_054663919.1 | -
Lactose transport via ABC system (import) | ATP [cytosol] + H2O [cytosol] + Lactose [extracellular space] -> ADP [cytosol] + H+ [cytosol] + Lactose [cytosol] + Phosphate [cytosol] | several | - | WP_054661751.1 and WP_054663516.1 and WP_082397881.1 | -
L-leucine transport via ABC system | ATP [cytosol] + H2O [cytosol] + L-Leucine [extracellular space] -> ADP [cytosol] + H+ [cytosol] + L-Leucine [cytosol] + Phosphate [cytosol] | several | - | WP_054662299.1 and WP_054663908.1 and WP_054663912.1 and WP_054663916.1 and WP_054663919.1 | -
Laminoribiose transport via ABC-transporter | ATP [cytosol] + H2O [cytosol] + Laminaribiose [extracellular space] -> ADP [cytosol] + H+ [cytosol] + Phosphate [cytosol] + Laminaribiose [cytosol] | several | - | - | -
Malate HNa lactate antiporter | L-Lactate [cytosol] + Sodium [cytosol] + 2 H+ [extracellular space] + L-Malate [extracellular space] -> 2 H+ [cytosol] + L-Malate [cytosol] + L-Lactate [extracellular space] + Sodium [extracellular space] | several | - | - | -
MALTHPabc | ATP [cytosol] + H2O [cytosol] + Maltoheptaose [extracellular space] -> ADP [cytosol] + H+ [cytosol] + Maltoheptaose [cytosol] + Phosphate [cytosol] | several | - | - | -
MAN1P transport inout via proton symport | H+ [extracellular space] + D-Mannose 1-phosphate [extracellular space] <-> H+ [cytosol] + D-Mannose 1-phosphate [cytosol] | several | - | - | -
L-methionine transport via ABC system | ATP [cytosol] + H2O [cytosol] + L-Methionine [extracellular space] -> ADP [cytosol] + H+ [cytosol] + L-Methionine [cytosol] + Phosphate [cytosol] | several | - | WP_054662039.1 and WP_054662042.1 and WP_054662045.1 | -
Magnesium transport via ABC system | ATP [cytosol] + H2O [cytosol] + Magnesium [extracellular space] -> ADP [cytosol] + H+ [cytosol] + Magnesium [cytosol] + Phosphate [cytosol] | several | 3.6.3.2 | WP_054663000.1 | -
Manganese transport in via proton symport | H+ [extracellular space] + Mn2+ [extracellular space] -> H+ [cytosol] + Mn2+ [cytosol] | several | - | WP_054664223.1 | -
O-antigen unit (O5) translocase | H+ [periplasm] + Undecaprenyl diphosphate galactose-rhamnose-mannose-abequose-acetyl [cytosol] -> H+ [cytosol] + Undecaprenyl diphosphate galactose-rhamnose-mannose-abequose-acetyl [periplasm] | several | - | - | -
O-antigen unit (O5) translocase | Undecaprenyl diphosphate galactose-rhamnose-mannose-abequose-acetyl [periplasm] -> Undecaprenyl diphosphate galactose-rhamnose-mannose-abequose-acetyl [extracellular space] | several | - | - | -
Octadecanoate transport via proton symport | H+ [periplasm] + Octadecanoate (n-C18:0) [periplasm] -> H+ [cytosol] + Octadecanoate (n-C18:0) [cytosol] | several | - | - | -
Octadecenoate transport via proton symport | H+ [periplasm] + Octadecenoate (n-C18:1) [periplasm] -> H+ [cytosol] + Octadecenoate (n-C18:1) [cytosol] | several | - | - | -
Pdima translocase | Phthiocerol dimycocerosate A (Mtb) [cytosol] -> Phthiocerol dimycocerosate A (Mtb) [extracellular space] | several | - | - | -
L phenylalanine reversible transport via proton symport | H+ [extracellular space] + L-Phenylalanine [extracellular space] <-> H+ [cytosol] + L-Phenylalanine [cytosol] | several | - | - | -
Phosphate transport via ABC system | ATP [cytosol] + H2O [cytosol] + Phosphate [extracellular space] -> ADP [cytosol] + H+ [cytosol] + 2 Phosphate [cytosol] | several | 3.6.3.27 | WP_054661706.1 | -
L-proline transport via ABC system | ATP [cytosol] + H2O [cytosol] + L-Proline [extracellular space] -> ADP [cytosol] + H+ [cytosol] + Phosphate [cytosol] + L-Proline [cytosol] | several | - | WP_054665356.1 and WP_054665359.1 | -
Raffinose transport in via proton symport | H+ [extracellular space] + Raffinose [extracellular space] -> H+ [cytosol] + Raffinose [cytosol] | several | - | - | -
Riboflavin transport in via proton symport | H+ [extracellular space] + Riboflavin [extracellular space] -> H+ [cytosol] + Riboflavin [cytosol] | several | - | WP_054661799.1 | -
Salicin transport via PEP:Pyr PTS | Phosphoenolpyruvate [cytosol] + Salicin [extracellular space] -> Pyruvate [cytosol] + Salicin 6-phosphate [cytosol] | several | - | WP_054665507.1 and WP_054665511.1 and WP_082397800.1 | -
Sulfate transport in via proton symport | H+ [extracellular space] + Sulfate [extracellular space] -> H+ [cytosol] + Sulfate [cytosol] | several | - | - | -
Sulfur diffusion | Sulfur [extracellular space] <-> Sulfur [cytosol] | several | - | none (spontaneous) | -
Tetradecanoate transport via proton symport | H+ [periplasm] + Tetradecanoate (n-C14:0) [periplasm] -> H+ [cytosol] + Tetradecanoate (n-C14:0) [cytosol] | several | - | - | -
L tyrosine reversible transport via proton symport | H+ [extracellular space] + L-Tyrosine [extracellular space] <-> H+ [cytosol] + L-Tyrosine [cytosol] | several | - | - | -
Urate permease | H+ [extracellular space] + Urate [extracellular space] <-> H+ [cytosol] + Urate [cytosol] | several | - | WP_054663392.1 | -
L-valine transport via ABC system | ATP [cytosol] + H2O [cytosol] + L-Valine [extracellular space] -> ADP [cytosol] + H+ [cytosol] + Phosphate [cytosol] + L-Valine [cytosol] | several | - | WP_054662299.1 and WP_054663908.1 and WP_054663912.1 and WP_054663916.1 and WP_054663919.1 | -
Xanthine transport in via proton symport | H+ [extracellular space] + Xanthine [extracellular space] -> H+ [cytosol] + Xanthine [cytosol] | several | - | WP_054663392.1 | -
Xylotriose ABC transport | ATP [cytosol] + H2O [cytosol] + Xylotriose [extracellular space] -> ADP [cytosol] + H+ [cytosol] + Phosphate [cytosol] + Xylotriose [cytosol] | several | - | - | -
Xylobiose ABC transport | ATP [cytosol] + H2O [cytosol] + Xylobiose [extracellular space] -> ADP [cytosol] + H+ [cytosol] + Phosphate [cytosol] + Xylobiose [cytosol] | several | - | - | -
Zinc transport via ABC system | ATP [cytosol] + H2O [cytosol] + Zinc [extracellular space] -> ADP [cytosol] + H+ [cytosol] + Phosphate [cytosol] + Zinc [cytosol] | several | 3.6.3.5 | - | -
Copper transport via ABC system | ATP [cytosol] + H2O [cytosol] + Cu2+ [extracellular space] -> ADP [cytosol] + Cu2+ [cytosol] + H+ [cytosol] + Phosphate [cytosol] | several | 3.6.3.4 | - | -
Copper export via ATPase | ATP [cytosol] + Cu2+ [cytosol] + H2O [cytosol] -> ADP [cytosol] + H+ [cytosol] + Phosphate [cytosol] + Cu2+ [extracellular space] | several | 3.6.3.4 | WP_054662712.1 | -

Genes: WP_054662299.1, WP_054663908.1, WP_054663912.1, WP_054663916.1, WP_054663919.1, WP_054665507.1, WP_054665511.1, WP_082397800.1, WP_054661366.1, WP_054662712.1, WP_054661372.1, WP_054665356.1, WP_054665359.1, WP_054662293.1, WP_054662296.1, WP_054666364.1, WP_082397689.1, WP_054666514.1, WP_054661851.1, WP_054663801.1, WP_054661310.1, WP_082397639.1, WP_054661751.1, WP_054663516.1, WP_082397881.1, WP_054662039.1, WP_054662042.1, WP_054662045.1, WP_054663000.1, WP_054664223.1, WP_054661706.1, WP_054661799.1, WP_054663392.1

Subsystem: Transport